Pathway: Biosynthesis of cofactors - Campylobacter volucris
KEGG pathway cvo01240
Organism: Campylobacter volucris (Prokaryotes > Bacteria > Campylobacterota > Campylobacter)
The steps and any description are KEGG's general ones. This genome's genes are matched to them by orthology.
Class: Pathway map

[Heme biosynthesis, plants and bacteria, glutamate => heme (module M00121, complete in this genome)]
1. L-Glutamate => L-Glutamyl-tRNA(Glu). tRNA(Glu) + L-Glutamate + ATP <=> L-Glutamyl-tRNA(Glu) + Diphosphate + AMP (R05578, EC 6.1.1.17, 6.1.1.24). Catalysed by glutamyl-tRNA synthetase: gltX2 (CVOL_1272); nondiscriminating glutamyl-tRNA synthetase: gltX1 (CVOL_0709).
2. L-Glutamyl-tRNA(Glu) => (S)-4-Amino-5-oxopentanoate. L-Glutamyl-tRNA(Glu) + NADPH + H+ <=> (S)-4-Amino-5-oxopentanoate + tRNA(Glu) + NADP+ (R04109, EC 1.2.1.70). Catalysed by glutamyl-tRNA reductase: hemA (CVOL_0762).
3. (S)-4-Amino-5-oxopentanoate => 5-Aminolevulinate. 5-Aminolevulinate <=> (S)-4-Amino-5-oxopentanoate (R02272, EC 5.4.3.8). Catalysed by glutamate-1-semialdehyde 2,1-aminomutase: hemL (CVOL_0516).
4. 5-Aminolevulinate => Porphobilinogen. 2 5-Aminolevulinate <=> Porphobilinogen + 2 H2O (R00036, EC 4.2.1.24). Catalysed by porphobilinogen synthase: hemB (CVOL_1103).
5. Porphobilinogen => Hydroxymethylbilane. 4 Porphobilinogen + H2O <=> Hydroxymethylbilane + 4 Ammonia (R00084, EC 2.5.1.61). Catalysed by hydroxymethylbilane synthase: hemC (CVOL_0759).
6. Hydroxymethylbilane => Uroporphyrinogen III. Hydroxymethylbilane <=> Uroporphyrinogen III + H2O (R03165, EC 4.2.1.75). Catalysed by uroporphyrinogen-III synthase: hemD (CVOL_1093).
7. Uroporphyrinogen III => Coproporphyrinogen III. Uroporphyrinogen III <=> Coproporphyrinogen III + 4 CO2 (R03197, EC 4.1.1.37). Catalysed by uroporphyrinogen decarboxylase: hemE (CVOL_0464).
8. Coproporphyrinogen III => Protoporphyrinogen IX. Coproporphyrinogen III + 2 S-Adenosyl-L-methionine <=> Protoporphyrinogen IX + 2 CO2 + 2 L-Methionine + 2 5'-Deoxyadenosine (R06895, EC 1.3.98.3). Catalysed by oxygen-independent coproporphyrinogen III oxidase: hemN2 (CVOL_1105).
9. Protoporphyrinogen IX => Protoporphyrin. Protoporphyrinogen IX + 3 Acceptor <=> Protoporphyrin + 3 Reduced acceptor (R12605, EC 1.3.99.-). Catalysed by protoporphyrinogen IX oxidase: CVOL_1545.
10. Protoporphyrin => Heme. Protoporphyrin + Fe2+ <=> Heme + 2 H+ (R00310, EC 4.98.1.1). Catalysed by protoporphyrin/coproporphyrin ferrochelatase: hemH (CVOL_1043).

[Pyrimidine ribonucleotide biosynthesis, UMP => UDP/UTP,CDP/CTP (module M00052, complete in this genome)]
1. UMP <=> UDP. ATP + UMP <=> ADP + UDP (R00158, EC 2.7.4.22). Catalysed by uridylate kinase: pyrH (CVOL_0609).
2. UDP <=> UTP. ATP + UDP <=> ADP + UTP (R00156, EC 2.7.4.6). Catalysed by nucleoside-diphosphate kinase: ndk (CVOL_1317).
3. UTP => CTP. ATP + UTP + Ammonia <=> ADP + Orthophosphate + CTP (R00571, EC 6.3.4.2). Catalysed by CTP synthase: pyrG (CVOL_0012). Alternatively: ATP + UTP + L-Glutamine + H2O <=> ADP + Orthophosphate + CTP + L-Glutamate (R00573, EC 6.3.4.2). Catalysed by CTP synthase: pyrG.
4. CTP <=> CDP. ATP + CDP <=> ADP + CTP (R00570, EC 2.7.4.6). Catalysed by nucleoside-diphosphate kinase: ndk.

[Coenzyme A biosynthesis, pantothenate => CoA (module M00120, complete in this genome)]
1. Pantothenate => D-4'-Phosphopantothenate. ATP + Pantothenate <=> ADP + D-4'-Phosphopantothenate (R03018, EC 2.7.1.33). Catalysed by type III pantothenate kinase: coaX (CVOL_0566).
2. D-4'-Phosphopantothenate => (R)-4'-Phosphopantothenoyl-L-cysteine. CTP + D-4'-Phosphopantothenate + L-Cysteine <=> CMP + Diphosphate + (R)-4'-Phosphopantothenoyl-L-cysteine (R04231, EC 6.3.2.5). Catalysed by phosphopantothenoylcysteine decarboxylase / phosphopantothenate---cysteine ligase: dfp (CVOL_0953).
3. (R)-4'-Phosphopantothenoyl-L-cysteine => Pantetheine 4'-phosphate. (R)-4'-Phosphopantothenoyl-L-cysteine <=> Pantetheine 4'-phosphate + CO2 (R03269, EC 4.1.1.36). Catalysed by phosphopantothenoylcysteine decarboxylase / phosphopantothenate---cysteine ligase: dfp.
4. Pantetheine 4'-phosphate => Dephospho-CoA. ATP + Pantetheine 4'-phosphate <=> Diphosphate + Dephospho-CoA (R03035, EC 2.7.7.3). Catalysed by pantetheine-phosphate adenylyltransferase: coaD (CVOL_0735).
5. Dephospho-CoA => CoA. ATP + Dephospho-CoA <=> ADP + CoA (R00130, EC 2.7.1.24). Catalysed by dephospho-CoA kinase: coaE (CVOL_0053).

[Biotin biosynthesis, pimeloyl-ACP/CoA => biotin (module M00123, complete in this genome)]
1. Pimeloyl-[acyl-carrier protein] => 8-Amino-7-oxononanoate. Pimeloyl-[acyl-carrier protein] + L-Alanine <=> 8-Amino-7-oxononanoate + Acyl-carrier protein + CO2 (R10124, EC 2.3.1.47). Catalysed by 8-amino-7-oxononanoate synthase: bioF (CVOL_1374).
2. New starting compound: Pimeloyl-CoA => 8-Amino-7-oxononanoate. Pimeloyl-CoA + L-Alanine <=> 8-Amino-7-oxononanoate + CoA + CO2 (R03210, EC 2.3.1.47). Catalysed by 8-amino-7-oxononanoate synthase: bioF.
3. 8-Amino-7-oxononanoate => 7,8-Diaminononanoate. S-Adenosyl-L-methionine + 8-Amino-7-oxononanoate <=> S-Adenosyl-4-methylthio-2-oxobutanoate + 7,8-Diaminononanoate (R03231, EC 2.6.1.62). Catalysed by adenosylmethionine---8-amino-7-oxononanoate aminotransferase: bioA (CVOL_1376).
4. 7,8-Diaminononanoate => Dethiobiotin. ATP + 7,8-Diaminononanoate + CO2 <=> ADP + Orthophosphate + Dethiobiotin (R03182, EC 6.3.3.3). Catalysed by dethiobiotin synthetase: bioD (CVOL_1377).
5. Dethiobiotin => Biotin. Dethiobiotin + Sulfur donor + 2 S-Adenosyl-L-methionine + 2 e- + 2 H+ <=> Biotin + 2 L-Methionine + 2 5'-Deoxyadenosine (R01078, EC 2.8.1.6). Catalysed by biotin synthase: bioB (CVOL_0153).

[Molybdenum cofactor biosynthesis, GTP => molybdenum cofactor (module M00880, complete in this genome)]
1. GTP => (8S)-3',8-Cyclo-7,8-dihydroguanosine 5'-triphosphate. GTP + S-Adenosyl-L-methionine + Reduced acceptor <=> (8S)-3',8-Cyclo-7,8-dihydroguanosine 5'-triphosphate + 5'-Deoxyadenosine + L-Methionine + Acceptor (R09394, EC 4.1.99.22). Catalysed by GTP 3',8-cyclase: moaA (CVOL_1414).
2. (8S)-3',8-Cyclo-7,8-dihydroguanosine 5'-triphosphate => Precursor Z. (8S)-3',8-Cyclo-7,8-dihydroguanosine 5'-triphosphate + H2O <=> Precursor Z + Diphosphate (R11372, EC 4.6.1.17). Catalysed by cyclic pyranopterin monophosphate synthase: moaC (CVOL_0139).
3. Precursor Z => Molybdopterin. Precursor Z + 2 Thiocarboxy-[sulfur-carrier protein] <=> Molybdopterin + 2 Sulfur-carrier protein (R09395, EC 2.8.1.12). Catalysed by molybdopterin synthase catalytic subunit: moaE (CVOL_0342).
4. Molybdopterin => Adenylated molybdopterin. ATP + Molybdopterin <=> Diphosphate + Adenylated molybdopterin (R09726, EC 2.7.7.75). Catalysed by molybdopterin adenylyltransferase: mogA (CVOL_0694).
5. Adenylated molybdopterin => Molybdoenzyme molybdenum cofactor. Adenylated molybdopterin + Molybdate <=> Molybdoenzyme molybdenum cofactor + AMP + H2O (R09735, EC 2.10.1.1). Catalysed by molybdopterin molybdotransferase: moeA2 (CVOL_0341), moeA1 (CVOL_0728).

[Menaquinone biosynthesis, modified futalosine pathway (module M00931, complete in this genome)]
1. Chorismate => 3-[(1-Carboxyvinyl)oxy]benzoate. Chorismate <=> 3-[(1-Carboxyvinyl)oxy]benzoate + H2O (R10666, EC 4.2.1.151). Catalysed by chorismate dehydratase: mqnA2 (CVOL_1269).
2. 3-[(1-Carboxyvinyl)oxy]benzoate => 6-Amino-6-deoxyfutalosine. S-Adenosyl-L-methionine + 3-[(1-Carboxyvinyl)oxy]benzoate + H2O <=> 6-Amino-6-deoxyfutalosine + L-Methionine + HCO3- (R10667, EC 2.5.1.120). Catalysed by aminodeoxyfutalosine synthase: CVOL_0417.
3. 6-Amino-6-deoxyfutalosine => Dehypoxanthine futalosine. 6-Amino-6-deoxyfutalosine + H2O <=> Dehypoxanthine futalosine + Adenine (R10668, EC 3.2.2.30). Catalysed by adenosylhomocysteine/aminodeoxyfutalosine nucleosidase: pfs (CVOL_0198).
4. Dehypoxanthine futalosine => Cyclic dehypoxanthine futalosine. Dehypoxanthine futalosine + S-Adenosyl-L-methionine <=> Cyclic dehypoxanthine futalosine + 5'-Deoxyadenosine + L-Methionine (R08588, EC 1.21.98.1). Catalysed by cyclic dehypoxanthinyl futalosine synthase: mqnC (CVOL_0680).
5. Cyclic dehypoxanthine futalosine => 1,4-Dihydroxy-6-naphthoate. Cyclic dehypoxanthine futalosine <=> 1,4-Dihydroxy-6-naphthoate + Glycerone (R08589, EC 4.1.99.29). Catalysed by 5,8-dihydroxy-2-naphthoate synthase: mqnD (CVOL_0147).

[Adenine ribonucleotide biosynthesis, IMP => ADP,ATP (module M00049, complete in this genome)]
1. IMP => N6-(1,2-Dicarboxyethyl)-AMP. GTP + IMP + L-Aspartate <=> GDP + Orthophosphate + N6-(1,2-Dicarboxyethyl)-AMP (R01135, EC 6.3.4.4). Catalysed by adenylosuccinate synthase: purA (CVOL_0358).
2. N6-(1,2-Dicarboxyethyl)-AMP => AMP. N6-(1,2-Dicarboxyethyl)-AMP <=> Fumarate + AMP (R01083, EC 4.3.2.2). Catalysed by adenylosuccinate lyase: purB (CVOL_0025).
3. AMP => ADP. ATP + AMP <=> 2 ADP (R00127, EC 2.7.4.3). Catalysed by adenylate kinase: adk (CVOL_0642).
4. ADP => ATP. ATP + NDP <=> ADP + Nucleoside triphosphate (R00331, EC 2.7.4.6). Catalysed by nucleoside-diphosphate kinase: ndk.

[Riboflavin biosynthesis, plants and bacteria, GTP => riboflavin/FMN/FAD (module M00125, partly present)]
1. GTP => 2,5-Diamino-6-(5-phospho-D-ribosylamino)pyrimidin-4(3H)-one. GTP + 4 H2O <=> Formate + 2,5-Diamino-6-(5-phospho-D-ribosylamino)pyrimidin-4(3H)-one + 2 Orthophosphate (R00425, EC 3.5.4.25). Catalysed by GTP cyclohydrolase II: ribA (CVOL_1102); 3,4-dihydroxy 2-butanone 4-phosphate synthase / GTP cyclohydrolase II: ribAB (CVOL_0542).
2. 2,5-Diamino-6-(5-phospho-D-ribosylamino)pyrimidin-4(3H)-one => 5-Amino-6-(5'-phosphoribosylamino)uracil. 2,5-Diamino-6-(5-phospho-D-ribosylamino)pyrimidin-4(3H)-one + H2O <=> 5-Amino-6-(5'-phosphoribosylamino)uracil + Ammonia (R03459, EC 3.5.4.26). Catalysed by diaminohydroxyphosphoribosylaminopyrimidine deaminase / 5-amino-6-(5-phosphoribosylamino)uracil reductase: ribD (CVOL_0221).
3. 5-Amino-6-(5'-phosphoribosylamino)uracil => 5-Amino-6-(5'-phospho-D-ribitylamino)uracil. 5-Amino-6-(5'-phospho-D-ribitylamino)uracil + NADP+ <=> 5-Amino-6-(5'-phosphoribosylamino)uracil + NADPH + H+ (R03458, EC 1.1.1.193). Catalysed by diaminohydroxyphosphoribosylaminopyrimidine deaminase / 5-amino-6-(5-phosphoribosylamino)uracil reductase: ribD.
4. 5-Amino-6-(5'-phospho-D-ribitylamino)uracil => 5-Amino-6-(1-D-ribitylamino)uracil. Reaction R07280. No gene is listed for this step.
5. New starting compound: D-Ribulose 5-phosphate => L-3,4-Dihydroxybutan-2-one 4-phosphate. D-Ribulose 5-phosphate <=> L-3,4-Dihydroxybutan-2-one 4-phosphate + Formate (R07281, EC 4.1.99.12). Catalysed by 3,4-dihydroxy 2-butanone 4-phosphate synthase / GTP cyclohydrolase II: ribAB.
6. 5-Amino-6-(1-D-ribitylamino)uracil + L-3,4-Dihydroxybutan-2-one 4-phosphate => 6,7-Dimethyl-8-(D-ribityl)lumazine. 5-Amino-6-(1-D-ribitylamino)uracil + L-3,4-Dihydroxybutan-2-one 4-phosphate <=> 6,7-Dimethyl-8-(D-ribityl)lumazine + 2 H2O + Orthophosphate (R04457, EC 2.5.1.78). Catalysed by 6,7-dimethyl-8-ribityllumazine synthase: ribH (CVOL_0475).
7. 6,7-Dimethyl-8-(D-ribityl)lumazine => Riboflavin. 2 6,7-Dimethyl-8-(D-ribityl)lumazine <=> Riboflavin + 5-Amino-6-(1-D-ribitylamino)uracil (R00066, EC 2.5.1.9). Catalysed by riboflavin synthase: ribE (CVOL_1073).
8. Riboflavin => FMN. ATP + Riboflavin <=> ADP + FMN (R00549, EC 2.7.1.26). Catalysed by riboflavin kinase / FMN adenylyltransferase: ribF (CVOL_0669).
9. FMN => FAD. ATP + FMN <=> Diphosphate + FAD (R00161, EC 2.7.7.2). Catalysed by riboflavin kinase / FMN adenylyltransferase: ribF.

[Pimeloyl-ACP biosynthesis, BioC-BioH pathway, malonyl-ACP => pimeloyl-ACP (module M00572, partly present)]
1. Malonyl-[acyl-carrier protein] => Malonyl-[acp] methyl ester. S-Adenosyl-L-methionine + Malonyl-[acyl-carrier protein] <=> S-Adenosyl-L-homocysteine + Malonyl-[acp] methyl ester (R09543, EC 2.1.1.197). Catalysed by malonyl-CoA O-methyltransferase: bioC (CVOL_1372).
2. Malonyl-[acp] methyl ester => 3-Ketoglutaryl-[acp] methyl ester. Malonyl-[acp] methyl ester + Malonyl-[acyl-carrier protein] <=> 3-Ketoglutaryl-[acp] methyl ester + CO2 + Acyl-carrier protein (R10115, EC 2.3.1.179). Catalysed by 3-oxoacyl-[acyl-carrier-protein] synthase II: fabF (CVOL_0283).
3. 3-Ketoglutaryl-[acp] methyl ester => 3-Hydroxyglutaryl-[acp] methyl ester. 3-Ketoglutaryl-[acp] methyl ester + NADPH + H+ <=> 3-Hydroxyglutaryl-[acp] methyl ester + NADP+ (R10116, EC 1.1.1.100). Catalysed by 3-oxoacyl-[acyl-carrier protein] reductase: CVOL_0257, fabG (CVOL_0266), ptmA (CVOL_1209), CVOL_1302.
4. 3-Hydroxyglutaryl-[acp] methyl ester => Enoylglutaryl-[acp] methyl ester. 3-Hydroxyglutaryl-[acp] methyl ester <=> Enoylglutaryl-[acp] methyl ester + H2O (R10117, EC 4.2.1.59). Catalysed by 3-hydroxyacyl-[acyl-carrier-protein] dehydratase: fabZ (CVOL_1388).
5. Enoylglutaryl-[acp] methyl ester => Glutaryl-[acp] methyl ester. Reaction R10118. No gene is listed for this step.
6. Glutaryl-[acp] methyl ester => 3-Ketopimeloyl-[acp] methyl ester. Glutaryl-[acp] methyl ester + Malonyl-[acyl-carrier protein] <=> 3-Ketopimeloyl-[acp] methyl ester + CO2 + Acyl-carrier protein (R10119, EC 2.3.1.179). Catalysed by 3-oxoacyl-[acyl-carrier-protein] synthase II: fabF.
7. 3-Ketopimeloyl-[acp] methyl ester => 3-Hydroxypimeloyl-[acp] methyl ester. 3-Ketopimeloyl-[acp] methyl ester + NADPH + H+ <=> 3-Hydroxypimeloyl-[acp] methyl ester + NADP+ (R10120, EC 1.1.1.100). Catalysed by 3-oxoacyl-[acyl-carrier protein] reductase: CVOL_0257, fabG, ptmA, CVOL_1302.
8. 3-Hydroxypimeloyl-[acp] methyl ester => Enoylpimeloyl-[acp] methyl ester. 3-Hydroxypimeloyl-[acp] methyl ester <=> Enoylpimeloyl-[acp] methyl ester + H2O (R10121, EC 4.2.1.59). Catalysed by 3-hydroxyacyl-[acyl-carrier-protein] dehydratase: fabZ.
9. Enoylpimeloyl-[acp] methyl ester => Pimeloyl-[acyl-carrier protein] methyl ester. Reaction R10122. No gene is listed for this step.
10. Pimeloyl-[acyl-carrier protein] methyl ester => Pimeloyl-[acyl-carrier protein]. Pimeloyl-[acyl-carrier protein] methyl ester + H2O <=> Pimeloyl-[acyl-carrier protein] + Methanol (R09725, EC 3.1.1.85). Catalysed by pimeloyl-[acyl-carrier protein] methyl ester esterase: CVOL_1373.

[Thiamine biosynthesis, prokaryotes, AIR (+ DXP/tyrosine) => TMP/TPP (module M00127, partly present)]
1. Sulfur-carrier protein => Adenylyl-[sulfur-carrier protein]. Sulfur-carrier protein + ATP <=> Adenylyl-[sulfur-carrier protein] + Diphosphate (R07459, EC 2.7.7.73). Catalysed by sulfur carrier protein ThiS adenylyltransferase: thiF (CVOL_1123).
2. Adenylyl-[sulfur-carrier protein] => Thiocarboxy-[sulfur-carrier protein]. Reaction R07461. No gene is listed for this step.
3. New starting compound: L-Tyrosine => Iminoglycine. L-Tyrosine + S-Adenosyl-L-methionine + Reduced acceptor <=> Iminoglycine + 4-Cresol + 5'-Deoxyadenosine + L-Methionine + Acceptor (R10246, EC 4.1.99.19). Catalysed by 2-iminoacetate synthase: thiH (CVOL_1121).
4. 1-Deoxy-D-xylulose 5-phosphate + Iminoglycine + Thiocarboxy-[sulfur-carrier protein] => 2-[(2R,5Z)-2-Carboxy-4-methylthiazol-5(2H)-ylidene]ethyl phosphate. 1-Deoxy-D-xylulose 5-phosphate + Iminoglycine + Thiocarboxy-[sulfur-carrier protein] <=> 2-[(2R,5Z)-2-Carboxy-4-methylthiazol-5(2H)-ylidene]ethyl phosphate + Sulfur-carrier protein + 2 H2O (R10247, EC 2.8.1.10). Catalysed by thiazole synthase: thiG (CVOL_1122).
5. 2-[(2R,5Z)-2-Carboxy-4-methylthiazol-5(2H)-ylidene]ethyl phosphate => 2-(2-Carboxy-4-methylthiazol-5-yl)ethyl phosphate. Reaction R09977. No gene is listed for this step.
6. New starting compound: Aminoimidazole ribotide => 4-Amino-2-methyl-5-(phosphooxymethyl)pyrimidine. Aminoimidazole ribotide + S-Adenosyl-L-methionine <=> 4-Amino-2-methyl-5-(phosphooxymethyl)pyrimidine + 5'-Deoxyadenosine + L-Methionine + Formate + CO (R03472, EC 4.1.99.17). Catalysed by phosphomethylpyrimidine synthase: thiC (CVOL_0999).
7. 4-Amino-2-methyl-5-(phosphooxymethyl)pyrimidine => 4-Amino-5-hydroxymethyl-2-methylpyrimidine diphosphate. ATP + 4-Amino-2-methyl-5-(phosphooxymethyl)pyrimidine <=> ADP + 4-Amino-5-hydroxymethyl-2-methylpyrimidine diphosphate (R04509, EC 2.7.4.7). Catalysed by hydroxymethylpyrimidine/phosphomethylpyrimidine kinase: thiD (CVOL_1096).
8. 4-Amino-5-hydroxymethyl-2-methylpyrimidine diphosphate + 2-(2-Carboxy-4-methylthiazol-5-yl)ethyl phosphate => Thiamin monophosphate. 4-Amino-5-hydroxymethyl-2-methylpyrimidine diphosphate + 2-(2-Carboxy-4-methylthiazol-5-yl)ethyl phosphate <=> Thiamin monophosphate + Diphosphate + CO2 (R10712, EC 2.5.1.3). Catalysed by thiamine-phosphate pyrophosphorylase: thiE (CVOL_1094), CVOL_1120.
9. Thiamin monophosphate => Thiamin diphosphate. ATP + Thiamin monophosphate <=> ADP + Thiamin diphosphate (R00617, EC 2.7.4.16). Catalysed by thiamine-monophosphate kinase: thiL (CVOL_0395).

[De novo pyrimidine biosynthesis, glutamine (+ PRPP) => UMP (module M00051, partly present)]
1. L-Glutamine => Carbamoyl phosphate. 2 ATP + L-Glutamine + HCO3- + H2O <=> 2 ADP + Orthophosphate + L-Glutamate + Carbamoyl phosphate (R00575, EC 6.3.5.5). Catalysed by carbamoyl-phosphate synthase large subunit: carB (CVOL_1382); carbamoyl-phosphate synthase small subunit: carA (CVOL_0362).
2. Carbamoyl phosphate => N-Carbamoyl-L-aspartate. Carbamoyl phosphate + L-Aspartate <=> Orthophosphate + N-Carbamoyl-L-aspartate (R01397, EC 2.1.3.2). Catalysed by aspartate carbamoyltransferase catalytic subunit: pyrB (CVOL_1027).
3. N-Carbamoyl-L-aspartate => (S)-Dihydroorotate. (S)-Dihydroorotate + H2O <=> N-Carbamoyl-L-aspartate (R01993, EC 3.5.2.3). Catalysed by dihydroorotase: pyrC (CVOL_0042), CVOL_1182.
4. (S)-Dihydroorotate => Orotate. (S)-Dihydroorotate + Quinone <=> Orotate + Hydroquinone (R01868, EC 1.3.5.2). Catalysed by dihydroorotate dehydrogenase: pyrD (CVOL_0622).
5. Orotate + 5-Phospho-alpha-D-ribose 1-diphosphate => Orotidine 5'-phosphate. Orotidine 5'-phosphate + Diphosphate <=> Orotate + 5-Phospho-alpha-D-ribose 1-diphosphate (R01870, EC 2.4.2.10). Catalysed by orotate phosphoribosyltransferase: pyrE (CVOL_1494).
6. Orotidine 5'-phosphate => UMP. Orotidine 5'-phosphate <=> UMP + CO2 (R00965, EC 4.1.1.23). Catalysed by orotidine-5'-phosphate decarboxylase: pyrF (CVOL_0477).

[Pyridoxal phosphate biosynthesis, erythrose-4P => pyridoxal-P (module M00124, partly present)]
1. D-Erythrose 4-phosphate <=> 4-Phospho-D-erythronate. Reaction R01825. No gene is listed for this step.
2. 4-Phospho-D-erythronate <=> 2-Oxo-3-hydroxy-4-phosphobutanoate. Reaction R04210. No gene is listed for this step.
3. 2-Oxo-3-hydroxy-4-phosphobutanoate <=> O-Phospho-4-hydroxy-L-threonine. O-Phospho-4-hydroxy-L-threonine + 2-Oxoglutarate <=> 2-Oxo-3-hydroxy-4-phosphobutanoate + L-Glutamate (R05085, EC 2.6.1.52). Catalysed by phosphoserine aminotransferase: serC (CVOL_1333).
4. O-Phospho-4-hydroxy-L-threonine => 2-Amino-3-oxo-4-phosphonooxybutyrate. O-Phospho-4-hydroxy-L-threonine + NAD+ <=> 2-Amino-3-oxo-4-phosphonooxybutyrate + NADH + H+ (R05681, EC 1.1.1.262). Catalysed by 4-hydroxythreonine-4-phosphate dehydrogenase: pdxA (CVOL_0906).
5. 2-Amino-3-oxo-4-phosphonooxybutyrate => 3-Amino-2-oxopropyl phosphate. 2-Amino-3-oxo-4-phosphonooxybutyrate <=> 3-Amino-2-oxopropyl phosphate + CO2 (R07406, EC 1.1.1.262). Catalysed by 4-hydroxythreonine-4-phosphate dehydrogenase: pdxA.
6. 3-Amino-2-oxopropyl phosphate => Pyridoxine phosphate. 3-Amino-2-oxopropyl phosphate + 1-Deoxy-D-xylulose 5-phosphate <=> Pyridoxine phosphate + Orthophosphate + 2 H2O (R05838, EC 2.6.99.2). Catalysed by pyridoxine 5-phosphate synthase: pdxJ (CVOL_0907).
7. Pyridoxine phosphate => Pyridoxal phosphate. Reaction R00278. No gene is listed for this step.

[C1-unit interconversion, prokaryotes (module M00140, partly present)]
1. Tetrahydrofolate => 5,10-Methylenetetrahydrofolate. 5,10-Methylenetetrahydrofolate + Glycine + H2O <=> Tetrahydrofolate + L-Serine (R00945, EC 2.1.2.1). Catalysed by glycine hydroxymethyltransferase: glyA (CVOL_0574).
2. 5,10-Methylenetetrahydrofolate <=> 5,10-Methenyltetrahydrofolate. 5,10-Methylenetetrahydrofolate + NADP+ <=> 5,10-Methenyltetrahydrofolate + NADPH (R01220, EC 1.5.1.5). Catalysed by methylenetetrahydrofolate dehydrogenase (NADP+) / methenyltetrahydrofolate cyclohydrolase: folD (CVOL_0518).
3. 5,10-Methenyltetrahydrofolate <=> 10-Formyltetrahydrofolate. 5,10-Methenyltetrahydrofolate + H2O <=> 10-Formyltetrahydrofolate + H+ (R01655, EC 3.5.4.9). Catalysed by methylenetetrahydrofolate dehydrogenase (NADP+) / methenyltetrahydrofolate cyclohydrolase: folD.
4. 10-Formyltetrahydrofolate => Tetrahydrofolate. Reaction R00943. No gene is listed for this step.

[Further reactions]
- Demethylmenaquinol => Menaquinol. Demethylmenaquinol + S-Adenosyl-L-methionine <=> Menaquinol + S-Adenosyl-L-homocysteine (R09736, EC 2.1.1.163). Catalysed by demethylmenaquinone methyltransferase / 2-methoxy-6-polyprenyl-1,4-benzoquinol methylase: ubiE (CVOL_1335).
- 4-Hydroxybenzoate + all-trans-Polyprenyl diphosphate => 4-Hydroxy-3-polyprenylbenzoate. all-trans-Polyprenyl diphosphate + 4-Hydroxybenzoate <=> 4-Hydroxy-3-polyprenylbenzoate + Diphosphate (R05000, EC 2.5.1.39). Catalysed by 4-hydroxybenzoate polyprenyltransferase: ubiA (CVOL_1417).
- 4-Hydroxy-3-polyprenylbenzoate => 2-Polyprenylphenol. 2-Polyprenylphenol + CO2 <=> 4-Hydroxy-3-polyprenylbenzoate (R04985, EC 4.1.1.98). Catalysed by 4-hydroxy-3-polyprenylbenzoate decarboxylase: menA (CVOL_0758); flavin prenyltransferase: ubiX (CVOL_0734).
- 2-Methoxy-6-all-trans-polyprenyl-1,4-benzoquinol => 5-Methoxy-2-methyl-3-(all-trans-polyprenyl)benzene-1,4-diol. S-Adenosyl-L-methionine + 2-Methoxy-6-all-trans-polyprenyl-1,4-benzoquinol <=> S-Adenosyl-L-homocysteine + 5-Methoxy-2-methyl-3-(all-trans-polyprenyl)benzene-1,4-diol (R09737, EC 2.1.1.201). Catalysed by demethylmenaquinone methyltransferase / 2-methoxy-6-polyprenyl-1,4-benzoquinol methylase: ubiE.
- Coproporphyrin III => Fe-coproporphyrin III. Fe-coproporphyrin III + 2 H+ <=> Coproporphyrin III + Fe2+ (R11329, EC 4.99.1.9). Catalysed by protoporphyrin/coproporphyrin ferrochelatase: hemH.
- Nicotinate D-ribonucleotide => Deamino-NAD+. ATP + Nicotinate D-ribonucleotide <=> Diphosphate + Deamino-NAD+ (R03005, EC 2.7.7.18). Catalysed by nicotinate-nucleotide adenylyltransferase: nadD (CVOL_0408).
- Deamino-NAD+ => NAD+. ATP + Deamino-NAD+ + Ammonia <=> AMP + Diphosphate + NAD+ (R00189, EC 6.3.1.5). Catalysed by NAD+ synthase: nadE (CVOL_0871).
- 7,8-Dihydroneopterin => 6-(Hydroxymethyl)-7,8-dihydropterin. 7,8-Dihydroneopterin <=> Glycolaldehyde + 6-(Hydroxymethyl)-7,8-dihydropterin (R03504, EC 4.1.2.25). Catalysed by 7,8-dihydroneopterin aldolase/epimerase/oxygenase: folB (CVOL_0167).
- 6-(Hydroxymethyl)-7,8-dihydropterin => Dihydropteroate. 6-(Hydroxymethyl)-7,8-dihydropterin + 4-Aminobenzoate <=> Dihydropteroate + H2O (R03066, EC 2.5.1.15). Catalysed by dihydropteroate synthase: folP (CVOL_0666).
- 6-Hydroxymethyl-7,8-dihydropterin diphosphate => Dihydropteroate. 6-Hydroxymethyl-7,8-dihydropterin diphosphate + 4-Aminobenzoate <=> Diphosphate + Dihydropteroate (R03067, EC 2.5.1.15). Catalysed by dihydropteroate synthase: folP.
- Dihydropteroate => Dihydrofolate. ATP + Dihydropteroate + L-Glutamate <=> ADP + Orthophosphate + Dihydrofolate (R02237, EC 6.3.2.12, 6.3.2.17). Catalysed by dihydrofolate synthase / folylpolyglutamate synthase: folC (CVOL_1016).
- D-Glucose 1-phosphate => UDP-glucose. UTP + D-Glucose 1-phosphate <=> Diphosphate + UDP-glucose (R00289, EC 2.7.7.9). Catalysed by UTP--glucose-1-phosphate uridylyltransferase: galU (CVOL_0245).
- UDP-glucose => UDP-glucuronate. UDP-glucose + H2O + 2 NAD+ <=> UDP-glucuronate + 2 NADH + 2 H+ (R00286, EC 1.1.1.22). Catalysed by UDPglucose 6-dehydrogenase: CVOL_0294, CVOL_0301.
- Thiamine => Thiamin diphosphate. ATP + Thiamine <=> AMP + Thiamin diphosphate (R00619, EC 2.7.6.2). Catalysed by thiamine pyrophosphokinase: thiN (CVOL_0332).
- 6-Amino-6-deoxyfutalosine => Futalosine. 6-Amino-6-deoxyfutalosine + H2O <=> Futalosine + Ammonia (R10695, EC 3.5.4.40). Catalysed by aminodeoxyfutalosine deaminase: CVOL_0223.
- L-Valine <=> 3-Methyl-2-oxobutanoic acid. L-Valine + 2-Oxoglutarate <=> 3-Methyl-2-oxobutanoic acid + L-Glutamate (R01214, EC 2.6.1.42). Catalysed by branched-chain amino acid aminotransferase: ilvE (CVOL_1392).
- 8-Amino-7-(carboxyamino)nonanoate => Dethiobiotin. 8-Amino-7-(carboxyamino)nonanoate + ATP <=> Dethiobiotin + ADP + Orthophosphate (R12934, EC 6.3.3.3). Catalysed by dethiobiotin synthetase: bioD.
- Chorismate => 4-Amino-4-deoxychorismate. Chorismate + L-Glutamine <=> 4-Amino-4-deoxychorismate + L-Glutamate (R01716, EC 2.6.1.85). Catalysed by para-aminobenzoate synthetase component II: pabA (CVOL_0958); para-aminobenzoate synthetase / 4-amino-4-deoxychorismate lyase: pabBC (CVOL_0957).
- 4-Amino-4-deoxychorismate => 4-Aminobenzoate. 4-Amino-4-deoxychorismate <=> 4-Aminobenzoate + Pyruvate (R05553, EC 4.1.3.38). Catalysed by para-aminobenzoate synthetase / 4-amino-4-deoxychorismate lyase: pabBC.
- GTP => 7,8-Dihydroneopterin 3'-triphosphate. GTP + H2O <=> 7,8-Dihydroneopterin 3'-triphosphate + Formate (R00424, EC 3.5.4.16). Catalysed by GTP cyclohydrolase IA: folE (CVOL_1467); GTP cyclohydrolase I: CVOL_0974.
- 7,8-Dihydroneopterin 3'-triphosphate => 6-Pyruvoyltetrahydropterin. 7,8-Dihydroneopterin 3'-triphosphate <=> 6-Pyruvoyltetrahydropterin + Triphosphate (R04286, EC 4.2.3.12). Catalysed by 6-pyruvoyltetrahydropterin/6-carboxytetrahydropterin synthase: queD (CVOL_1412).
- 4-Methyl-5-(2-phosphooxyethyl)thiazole + 4-Amino-5-hydroxymethyl-2-methylpyrimidine diphosphate => Thiamin monophosphate. 4-Amino-5-hydroxymethyl-2-methylpyrimidine diphosphate + 4-Methyl-5-(2-phosphooxyethyl)thiazole <=> Diphosphate + Thiamin monophosphate (R03223, EC 2.5.1.3). Catalysed by thiamine-phosphate pyrophosphorylase: thiE, CVOL_1120.
- NAD+ => NADP+. ATP + NAD+ <=> ADP + NADP+ (R00104, EC 2.7.1.23). Catalysed by NAD+ kinase: ppnK (CVOL_0644).
- Tetrahydrofolate <=> THF-L-glutamate. ATP + Tetrahydrofolate + L-Glutamate <=> ADP + Orthophosphate + THF-L-glutamate (R00942, EC 6.3.2.17). Catalysed by dihydrofolate synthase / folylpolyglutamate synthase: folC.
- 4-Amino-5-hydroxymethyl-2-methylpyrimidine => 4-Amino-2-methyl-5-(phosphooxymethyl)pyrimidine. ATP + 4-Amino-5-hydroxymethyl-2-methylpyrimidine <=> ADP + 4-Amino-2-methyl-5-(phosphooxymethyl)pyrimidine (R03471, EC 2.7.1.49). Catalysed by hydroxymethylpyrimidine/phosphomethylpyrimidine kinase: thiD.
- 5-(2-Hydroxyethyl)-4-methylthiazole => 4-Methyl-5-(2-phosphooxyethyl)thiazole. ATP + 5-(2-Hydroxyethyl)-4-methylthiazole <=> ADP + 4-Methyl-5-(2-phosphooxyethyl)thiazole (R04448, EC 2.7.1.50). Catalysed by hydroxyethylthiazole kinase: thiM (CVOL_1095).
- L-Methionine => S-Adenosyl-L-methionine. Orthophosphate + Diphosphate + S-Adenosyl-L-methionine <=> ATP + L-Methionine + H2O (R00177, EC 2.5.1.6). Catalysed by S-adenosylmethionine synthetase: metK (CVOL_1025).
- Nicotinamide => Nicotinate. Nicotinamide + H2O <=> Nicotinate + Ammonia (R01268, EC 3.5.1.19). Catalysed by nicotinamidase/pyrazinamidase: pncA (CVOL_0200).
- Nicotinate => Nicotinate D-ribonucleotide. Nicotinate D-ribonucleotide + Diphosphate + ADP + Orthophosphate <=> Nicotinate + 5-Phospho-alpha-D-ribose 1-diphosphate + ATP + H2O + H+ (R01724, EC 6.3.4.21). Catalysed by nicotinate phosphoribosyltransferase: pncBI (CVOL_1157).
- L-Cysteine => [Enzyme]-S-sulfanylcysteine. [Enzyme]-cysteine + L-Cysteine <=> [Enzyme]-S-sulfanylcysteine + L-Alanine (R07460, EC 2.8.1.7). Catalysed by cysteine desulfurase: iscS (CVOL_1472).
- THF-polyglutamate <=> THF-polyglutamate. ATP + THF-polyglutamate(n) + L-Glutamate <=> ADP + Orthophosphate + THF-polyglutamate(n+1) (R04241, EC 6.3.2.17). Catalysed by dihydrofolate synthase / folylpolyglutamate synthase: folC.

[Other genes on the map]
- folK (CVOL_0226): 6-hydroxymethyl-7,8-dihydropterin pyrophosphokinase [K00950; EC 2.7.6.3]

[Modules complete in this genome]
- Adenine ribonucleotide biosynthesis, IMP => ADP,ATP (M00049)
- Pyrimidine ribonucleotide biosynthesis, UMP => UDP/UTP,CDP/CTP (M00052)
- Coenzyme A biosynthesis, pantothenate => CoA (M00120)
- Heme biosynthesis, plants and bacteria, glutamate => heme (M00121)
- Biotin biosynthesis, pimeloyl-ACP/CoA => biotin (M00123)
- Molybdenum cofactor biosynthesis, GTP => molybdenum cofactor (M00880)
- Menaquinone biosynthesis, modified futalosine pathway (M00931)
